One subsystem of Bifidobacterium_6 (cgj-tang/MAMBO_MCMC_run), a genome-scale metabolic model of an organism or community that the file does not name: 8 reactions and 6 genes.
The model file names no subsystems; reactions are grouped by the subsystem or pathway that their identifiers have in BiGG, VMH, KEGG or MetaCyc, so a group may be only a fragment of its pathway.

1. ATP:pyridoxal 5'-phosphotransferase, EC 2.7.1.35
   ATP + Pyridoxal <-> ADP + Pyridoxal phosphate  (cytosol_0)
   Genes: kb|g.26958.CDS.1572

2. ATP:pyridoxal 5'-phosphotransferase, EC 2.7.1.35
   ATP + PM <-> ADP + Pyridoxamine phosphate  (cytosol_0)
   Genes: kb|g.26958.CDS.1572

3. ATP:pyridoxal 5'-phosphotransferase, EC 2.7.1.-, 2.7.1.35
   ATP + Pyridoxol <-> ADP + Pyridoxine phosphate  (cytosol_0)
   Genes: kb|g.26958.CDS.1572

4. O-Phospho-4-hydroxy-L-threonine phospho-lyase (adding water), EC 4.2.3.1
   H2O + 4-(Phosphonooxy)-threonine -> Phosphate + H+ + 4-Hydroxy-L-threonine  (cytosol_0)
   Genes: kb|g.26958.CDS.735

5. rxn05144
   L-Glutamine + Glyceraldehyde3-phosphate + D-Ribulose5-phosphate -> 3 H2O + Phosphate + Pyridoxal phosphate + L-Glutamate + 2 H+  (cytosol_0)
   Genes: (kb|g.26958.CDS.319) or (kb|g.26958.CDS.483)

6. O-Phospho-4-hydroxy-L-threonine:2-oxoglutarate aminotransferase, EC 2.6.1.52
   2-Oxoglutarate + 4-(Phosphonooxy)-threonine <-> L-Glutamate + 2-Oxo-3-hydroxy-4-phosphobutanoate  (cytosol_0)
   Genes: kb|g.26958.CDS.1073

7. D-erythrose 4-phosphate:NAD+ oxidoreductase, EC 1.2.1.72
   H2O + NAD + D-Erythrose4-phosphate -> NADH + 2 H+ + 4-Phosphoerythronate  (cytosol_0)
   Genes: kb|g.26958.CDS.401

8. rxn05116
   H+ + 2-Amino-3-oxo-4-phosphonooxybutyrate -> CO2 + 3-Amino-2-oxopropyl phosphate  (cytosol_0)
   Genes: unknown gene

Subsystem: Vitamin B6 metabolism